One subsystem of iEcHS_1320 (pascalaldo/bigg_models_data), a genome-scale metabolic model of an organism or community that the file does not name: 41 reactions and 40 genes.

- N2-Acetyl-L-ornithine + H2O → Acetate + Ornithine in the cytosol. acetylornithine deacetylase (EC 3.5.1.14, 3.5.1.16), encoded by EcHS_A4191.
- Carbamoyl phosphate + Ornithine ⇌ Phosphate + L-Citrulline + H+ in the cytosol. ornithine carbamoyltransferase (EC 2.1.3.3), encoded by EcHS_A4510.
- L-Aspartate + L-Citrulline + ATP → AMP + N(omega)-(L-Arginino)succinate + Diphosphate + H+ in the cytosol. argininosuccinate synthase (EC 6.3.4.5), encoded by EcHS_A3364.
- N(omega)-(L-Arginino)succinate ⇌ Fumarate + L-Arginine in the cytosol. argininosuccinate lyase (EC 4.3.2.1), encoded by EcHS_A4194.
- L-Arginine + H+ → CO2 + Agmatine in the cytosol. arginine decarboxylase (EC 4.1.1.19), encoded by EcHS_A4358.
- H2O + Agmatine → Urea + Putrescine in the cytosol. agmatinase (EC 3.5.3.11), encoded by EcHS_A3095.
- 2-Oxoglutarate + Putrescine → L-Glutamate + 4-Aminobutanal in the cytosol. Putrescine Transaminase (EC 2.6.1.29, 2.6.1.82), encoded by EcHS_A3255.
- H2O + Nicotinamide adenine dinucleotide + 4-Aminobutanal → Nicotinamide adenine dinucleotide - reduced + 4-Aminobutanoate + 2 H+ in the cytosol. Aminobutyraldehyde dehydrogenase (EC 1.2.1.-, 1.2.1.19, 1.2.1.3), encoded by EcHS_A1528.
- 4-Aminobutanoate + 2-Oxoglutarate → L-Glutamate + Succinic semialdehyde in the cytosol. 4-aminobutyrate transaminase (EC 2.6.1.19), encoded by EcHS_A2797 or EcHS_A1417.
- L-Glutamate + Acetyl-CoA → Coenzyme A + N-Acetyl-L-glutamate + H+ in the cytosol. N-acetylglutamate synthase (EC 2.3.1.1), encoded by EcHS_A2964.
- ATP + N-Acetyl-L-glutamate → ADP + N-Acetyl-L-glutamyl 5-phosphate in the cytosol. acetylglutamate kinase (EC 2.7.2.8), encoded by EcHS_A4193.
- Phosphate + Nicotinamide adenine dinucleotide phosphate + N-Acetyl-L-glutamate 5-semialdehyde ⇌ Nicotinamide adenine dinucleotide phosphate - reduced + N-Acetyl-L-glutamyl 5-phosphate + H+ in the cytosol. N-acetyl-g-glutamyl-phosphate reductase (EC 1.2.1.38), encoded by EcHS_A4192.
- N2-Acetyl-L-ornithine + 2-Oxoglutarate ⇌ L-Glutamate + N-Acetyl-L-glutamate 5-semialdehyde in the cytosol. acetylornithine transaminase (EC 2.6.1.11), encoded by EcHS_A1831 or EcHS_A3556.
- H2O + N-Acetyl-L-glutamate 5-semialdehyde → Acetate + L-Glutamate 5-semialdehyde in the cytosol. N-acetylornithine deacetylase, encoded by EcHS_A4191.
- L-Glutamate 5-semialdehyde → H2O + 1-Pyrroline-5-carboxylate + H+ in the cytosol. L-glutamate 5-semialdehyde dehydratase (spontaneous), spontaneous (no gene).
- 2 H2O + 1-Pyrroline-5-carboxylate + Nicotinamide adenine dinucleotide → Nicotinamide adenine dinucleotide - reduced + L-Glutamate + H+ in the cytosol. 1-pyrroline-5-carboxylate dehydrogenase (EC 1.2.1.88, 1.5.1.12), encoded by EcHS_A1129.
- L-Glutamate + ATP → L-Glutamate 5-phosphate + ADP in the cytosol. glutamate 5-kinase (EC 2.7.2.11), encoded by EcHS_A0269.
- L-Glutamate 5-phosphate + Nicotinamide adenine dinucleotide phosphate - reduced + H+ → Phosphate + L-Glutamate 5-semialdehyde + Nicotinamide adenine dinucleotide phosphate in the cytosol. glutamate-5-semialdehyde dehydrogenase (EC 1.2.1.41), encoded by EcHS_A0270.
- L-Glutamate + 2-keto-4-methylthiobutyrate → 2-Oxoglutarate + L-Methionine in the cytosol. 2 keto 4 methylthiobutyrate transamination (EC 2.6.1.5, 2.6.1.57), encoded by EcHS_A4294.
- 2-Oxoglutarate + N2-Succinyl-L-ornithine → N2-Succinyl-L-glutamate 5-semialdehyde + L-Glutamate in the cytosol. Succinylornithine transaminase (EC 2.6.1.81), encoded by EcHS_A1831.
- N2-Succinyl-L-glutamate 5-semialdehyde + H2O + Nicotinamide adenine dinucleotide → Nicotinamide adenine dinucleotide - reduced + N2-Succinyl-L-glutamate + 2 H+ in the cytosol. Succinylglutamic semialdehyde dehydrogenase (EC 1.2.1.71), encoded by EcHS_A1829.
- H2O + N2-Succinyl-L-glutamate → L-Glutamate + Succinate in the cytosol. Succinylglutamate desuccinylase (EC 3.5.1.96), encoded by EcHS_A1827.
- Nicotinamide adenine dinucleotide phosphate - reduced + 1-Pyrroline-5-carboxylate + 2 H+ → Nicotinamide adenine dinucleotide phosphate + L-Proline in the cytosol. pyrroline-5-carboxylate reductase (EC 1.5.1.2), encoded by EcHS_A0454.
- Flavin adenine dinucleotide oxidized + L-Proline → H+ + Flavin adenine dinucleotide reduced + 1-Pyrroline-5-carboxylate in the cytosol. Proline dehydrogenase (EC 1.5.-.-, 1.5.99.8), encoded by EcHS_A1129.
- Nicotinamide adenine dinucleotide - reduced + Succinic semialdehyde + H+ ⇌ gamma-hydroxybutyrate + Nicotinamide adenine dinucleotide in the cytosol. gamma-hydroxybutyrate dehydrogenase (NADH) (EC 1.1.1.61), encoded by EcHS_A4104.
- H2O + Succinic semialdehyde + Nicotinamide adenine dinucleotide → Nicotinamide adenine dinucleotide - reduced + Succinate + 2 H+ in the cytosol. succinate-semialdehyde dehydrogenase (NAD) (EC 1.2.1.16, 1.2.1.24), encoded by EcHS_A1607.
- H2O + Succinic semialdehyde + Nicotinamide adenine dinucleotide phosphate → Nicotinamide adenine dinucleotide phosphate - reduced + Succinate + 2 H+ in the cytosol. succinate-semialdehyde dehydrogenase (NADP) (EC 1.2.1.16, 1.2.1.79), encoded by EcHS_A2796 or EcHS_A1607.
- Putrescine + S-Adenosylmethioninamine → 5-Methylthioadenosine + Spermidine + H+ in the cytosol. spermidine synthase (EC 2.5.1.16), encoded by EcHS_A0125.
- H2O + 5-Methylthioadenosine → 5-Methylthio-D-ribose + Adenine in the cytosol. methylthioadenosine nucleosidase (EC 3.2.2.16, 3.2.2.9), encoded by EcHS_A0163.
- ATP + Reduced glutathione + Spermidine → Phosphate + ADP + Glutathionylspermidine + H+ in the cytosol. Glutathionylspermidine synthetase (EC 6.3.1.8, 6.3.1.9), encoded by EcHS_A3168.
- H2O + Glutathionylspermidine → Reduced glutathione + Spermidine in the cytosol. Glutathionylspermidine amidase (EC 3.5.1.-, 3.5.1.78), encoded by EcHS_A3168.
- Acetyl-CoA + Spermidine → Coenzyme A + N1-Acetylspermidine + H+ in the cytosol. Spermidine acetyltransferase (EC 2.3.1.57), encoded by EcHS_A1657.
- Acetyl-CoA + Spermidine → N8-Acetylspermidine + Coenzyme A + H+ in the cytosol. Spermidine acetyltransferase (N8) (EC 2.3.1.57, 2.6.1.29), encoded by EcHS_A1657.
- L-Arginine + Succinyl-CoA → N2-Succinyl-L-arginine + Coenzyme A + H+ in the cytosol. Arginine succinyltransferase (EC 2.3.1.109), encoded by EcHS_A1830.
- N2-Succinyl-L-arginine + 2 H2O + 2 H+ → CO2 + N2-Succinyl-L-ornithine + 2 Ammonium in the cytosol. Succinylarginine dihydrolase (EC 3.5.3.23), encoded by EcHS_A1828.
- Ornithine + H+ → CO2 + Putrescine in the cytosol. Ornithine Decarboxylase (EC 4.1.1.17), encoded by EcHS_A3126.
- S-Adenosyl-L-methionine + H+ → CO2 + S-Adenosylmethioninamine in the cytosol. adenosylmethionine decarboxylase (EC 4.1.1.50), encoded by EcHS_A0124.
- 1,5-Diaminopentane + S-Adenosylmethioninamine → N-3-aminopropyl-1,5-diaminopentane + 5-Methylthioadenosine + H+ in the cytosol. aminopropylcadaverine synthase (EC 2.5.1, 2.5.1.16), encoded by EcHS_A0125.
- H2O + L-Prolinylglycine → Glycine + L-Proline in the cytosol. aminopeptidase (pro-gly), encoded by EcHS_A4516 or EcHS_A0264 or EcHS_A2674 or EcHS_A1041.
- L-Arginine + H+ → Agmatine + CO2 in the periplasm. arginine decarboxylase (EC 4.1.1.19), encoded by EcHS_A3096.
- Bicarbonate + H2O + 2 ATP + L-Glutamine → 2 ADP + L-Glutamate + Carbamoyl phosphate + Phosphate + 2 H+ in the cytosol. carbamoyl-phosphate synthase (glutamine-hydrolysing) (EC 6.3.5.5), encoded by EcHS_A0035 and EcHS_A0036.

Subsystem: Arginine and Proline Metabolism